De Novo Triacylglycerol Biosynthesis TG(20:2(11Z,14Z)/20:2(11Z,14Z)/22:2(13Z,16Z)) (SMP0076479, PW077495)

Organism: Bos taurus
Category: Metabolic

Reactions and transport
1. NADH + Dihydroxyacetone phosphate + Hydrogen Ion => NAD + Glycerol 3-phosphate; catalysed by Glycerol-3-phosphate dehydrogenase [NAD(+)], cytoplasmic (GPD1)
2. Eicosadienoyl-CoA + Glycerol 3-phosphate => Coenzyme A + LPA(20:2(11Z,14Z)/0:0); catalysed by Dihydroxyacetone phosphate acyltransferase (GNPAT)
3. Transport: LPA(20:2(11Z,14Z)/0:0) [Mitochondrial Outer Membrane] => LPA(20:2(11Z,14Z)/0:0) [Endoplasmic Reticulum Membrane]
4. Eicosadienoyl-CoA + LPA(20:2(11Z,14Z)/0:0) => Coenzyme A + PA(20:2(11Z,14Z)/20:2(11Z,14Z)); catalysed by 1-acyl-sn-glycerol-3-phosphate acyltransferase alpha (AGPAT1)
5. Water + PA(20:2(11Z,14Z)/20:2(11Z,14Z)) => DG(20:2(11Z,14Z)/20:2(11Z,14Z)/0:0) + Phosphate; catalysed by Lipin 1 (LPIN1)
6. Docosadienoyl-CoA + DG(20:2(11Z,14Z)/20:2(11Z,14Z)/0:0) => Coenzyme A + TG(20:2(11Z,14Z)/20:2(11Z,14Z)/22:2(13Z,16Z)); catalysed by Diacylglycerol O-acyltransferase 1 (DGAT1)

Linked pathways
Glycolysis via Dihydroxyacetone phosphate

Proteins
Glycerol-3-phosphate dehydrogenase [NAD(+)], cytoplasmic (GPD1, Q5EA88); Dihydroxyacetone phosphate acyltransferase (GNPAT, A4IF87); Lipin 1 (LPIN1, E1BPE8); Diacylglycerol O-acyltransferase 1 (DGAT1, Q8MK44); 1-acyl-sn-glycerol-3-phosphate acyltransferase alpha (AGPAT1, Q95JH2)

Metabolites
Coenzyme A; DG(20:2(11Z,14Z)/20:2(11Z,14Z)/0:0); Dihydroxyacetone phosphate; Docosadienoyl-CoA; Eicosadienoyl-CoA; Glycerol 3-phosphate; Hydrogen Ion; LPA(20:2(11Z,14Z)/0:0); NAD; NADH; PA(20:2(11Z,14Z)/20:2(11Z,14Z)); Phosphate; TG(20:2(11Z,14Z)/20:2(11Z,14Z)/22:2(13Z,16Z)); Water

Description
A triglyceride (TG, triacylglycerol, TAG, or triacylglyceride) is an ester derived from glycerol and three fatty acids. Triglycerides are the main constituents of body fat in humans and other animals, as well as vegetable fat. They are also present in the blood to enable the bidirectional transference of adipose fat and blood glucose from the liver, and are a major component of human skin oils (Wikipedia). De novo biosynthesis of triglycerides is also known as the phosphatidic acid pathway, and it is mainly associated with the liver and adipose tissue. All membrane-localized enzymes are coloured dark green in the image. First, dihydroxyacetone phosphate (or glycerone phosphate) from glycolysis is used by the cytosolic enzyme glycerol-3-phosphate dehydrogenase [NAD(+)] to synthesize sn-glycerol 3-phosphate. Second, the mitochondrial outer membrane enzyme glycerol-3-phosphate acyltransferase esterifies an acyl-group to the sn-1 position of sn-glycerol 3-phosphate to form 1-acyl-sn-glycerol 3-phosphate (lysophosphatidic acid or LPA). The next three steps are localized to the endoplasmic reticulum membrane. The enzyme 1-acyl-sn-glycerol-3-phosphate acyltransferase converts LPA into phosphatidic acid (1,2-diacyl-sn-glycerol 3-phosphate) by esterifying an acyl-group to the sn-2 position of the glycerol backbone. Next, magnesium-dependent phosphatidate phosphatase catalyzes the conversion of phosphatidic acid into diacylglycerol. Last, the enzyme diacylglycerol O-acyltransferase synthesizes triacylglycerol from diacylglycerol and a fatty acyl-CoA.